De Novo Triacylglycerol Biosynthesis TG(20:5(5Z,8Z,11Z,14Z,17Z)/20:0/20:5(5Z,8Z,11Z,14Z,17Z)) (SMP0026023, PW026898)

Organism: Homo sapiens
Category: Metabolite Pathway / Metabolic

Summary
A triglyceride (TG, triacylglycerol, TAG, or triacylglyceride) is an ester derived from glycerol and three fatty acids. Triglycerides are the main constituents of body fat in humans and other animals, as well as vegetable fat. They are also present in the blood to enable the bidirectional transference of adipose fat and blood glucose from the liver, and are a major component of human skin oils. (Wikipedia) De novo biosynthesis of triglycerides is also known as the phosphatidic acid pathway, and it is mainly associated with the liver and adipose tissue. All membrane-localized enzymes are coloured dark green in the image. First, dihydroxyacetone phosphate (or glycerone phosphate) from glycolysis is used by the cytosolic enzyme glycerol-3-phosphate dehydrogenase [NAD(+)] to synthesize sn-glycerol 3-phosphate. Second, the mitochondrial outer membrane enzyme glycerol-3-phosphate acyltransferase esterifies an acyl-group to the sn-1 position of sn-glycerol 3-phosphate to form 1-acyl-sn-glycerol 3-phosphate (lysophosphatidic acid or LPA). The next three steps are localized to the endoplasmic reticulum membrane. The enzyme 1-acyl-sn-glycerol-3-phosphate acyltransferase converts LPA into phosphatidic acid (1,2-diacyl-sn-glycerol 3-phosphate) by esterifying an acyl-group to the sn-2 position of the glycerol backbone. Next, magnesium-dependent phosphatidate phosphatase catalyzes the conversion of phosphatidic acid into diacylglycerol. Last, the enzyme diacylglycerol O-acyltransferase synthesizes triacylglycerol from diacylglycerol and a fatty acyl-CoA.

Reactions
1. NADH + Dihydroxyacetone phosphate + Hydrogen Ion => NAD + Glycerol 3-phosphate; catalyst: Glycerol-3-phosphate dehydrogenase [NAD(+)], cytoplasmic (GPD1)
2. Eicosapentaenoyl-CoA + Glycerol 3-phosphate => Coenzyme A + LPA(20:5(5Z,8Z,11Z,14Z,17Z)/0:0); catalyst: Glycerol-3-phosphate acyltransferase 1, mitochondrial (GPAM)
3. Eicosanoyl-CoA + LPA(20:5(5Z,8Z,11Z,14Z,17Z)/0:0) => Coenzyme A + PA(20:5(5Z,8Z,11Z,14Z,17Z)/20:0); catalyst: 1-acyl-sn-glycerol-3-phosphate acyltransferase alpha (AGPAT1)
4. Water + PA(20:5(5Z,8Z,11Z,14Z,17Z)/20:0) => DG(20:5(5Z,8Z,11Z,14Z,17Z)/20:0/0:0) + Phosphate; catalyst: Phosphatidate phosphatase LPIN1 (LPIN1)
5. Eicosapentaenoyl-CoA + DG(20:5(5Z,8Z,11Z,14Z,17Z)/20:0/0:0) => TG(20:5(5Z,8Z,11Z,14Z,17Z)/20:0/20:5(5Z,8Z,11Z,14Z,17Z)) + Coenzyme A; catalyst: Diacylglycerol O-acyltransferase 1 (DGAT1)

Linked pathways
Glycolysis via Dihydroxyacetone phosphate

Proteins
Glycerol-3-phosphate acyltransferase 1, mitochondrial (GPAM, Q9HCL2); Glycerol-3-phosphate dehydrogenase [NAD(+)], cytoplasmic (GPD1, P21695); 1-acyl-sn-glycerol-3-phosphate acyltransferase alpha (AGPAT1, Q99943); Diacylglycerol O-acyltransferase 1 (DGAT1, O75907); Phosphatidate phosphatase LPIN1 (LPIN1, Q14693)

Metabolites
Coenzyme A; DG(20:5(5Z,8Z,11Z,14Z,17Z)/20:0/0:0); Dihydroxyacetone phosphate; Eicosanoyl-CoA; Eicosapentaenoyl-CoA; Glycerol 3-phosphate; Hydrogen Ion; LPA(20:5(5Z,8Z,11Z,14Z,17Z)/0:0); NAD; NADH; PA(20:5(5Z,8Z,11Z,14Z,17Z)/20:0); Phosphate; TG(20:5(5Z,8Z,11Z,14Z,17Z)/20:0/20:5(5Z,8Z,11Z,14Z,17Z)); Water

References
PMID 18238778, PMID 21873652, PMID 16214399, PMID 8944226, PMID 24549054, PMID 7772607, PMID 14702039, PMID 17974005